# Cobalamin transport and metabolism - Dyella sp. M7H15-1
KEGG pathway dye04980
Organism: Dyella sp. M7H15-1 (Prokaryotes > Bacteria > other Gammaproteobacteria > Dyella)
Derived from the reference map by orthology, which does not show that the pathway is active here.
Class: Organismal Systems > Digestive system

Interactions and regulation (reference wiring, genes placed by orthology)
Key: -> activation, -| inhibition, => induced expression, =| repressed expression, --- binding, -+- dissociation, ..> indirect effect, -/- lost interaction, ... state change.
EO087_08810 [MMAB] -> Cob(II)alamin (binding/association)

Genes
EO087_08810: cob(I)yrinic acid a,c-diamide adenosyltransferase [K00798; EC 2.5.1.17]
metH (EO087_01595): methionine synthase [K00548; EC 2.1.1.13]
EO087_01600: 5-methyltetrahydrofolate--homocysteine methyltransferase [K00548; EC 2.1.1.13]
